Cardiolipin Biosynthesis CL(i-14:0/a-15:0/16:0/a-25:0) (SMP0417901)

Organism: Mus musculus
Category: Metabolite Pathway / Metabolic

Summary:
Cardiolipin (CL) is an important component of the inner mitochondrial membrane where it constitutes about 20% of the total lipid composition. It is essential for the optimal function of numerous enzymes that are involved in mitochondrial energy metabolism (Wikipedia). Cardiolipin biosynthesis occurs mainly in the mitochondria, but there also exists an alternative synthesis route for CDP-diacylglycerol that takes place in the endoplasmic reticulum. This second route may supplement this pathway. All membrane-localized enzymes are coloured dark green in the image. First, dihydroxyacetone phosphate (or glycerone phosphate) from glycolysis is used by the cytosolic enzyme glycerol-3-phosphate dehydrogenase [NAD(+)] to synthesize sn-glycerol 3-phosphate. Second, the mitochondrial outer membrane enzyme glycerol-3-phosphate acyltransferase esterifies an acyl-group to the sn-1 position of sn-glycerol 3-phosphate to form 1-acyl-sn-glycerol 3-phosphate (lysophosphatidic acid or LPA). Third, the enzyme 1-acyl-sn-glycerol-3-phosphate acyltransferase converts LPA into phosphatidic acid (PA or 1,2-diacyl-sn-glycerol 3-phosphate) by esterifying an acyl-group to the sn-2 position of the glycerol backbone. PA is then transferred to the inner mitochondrial membrane to continue cardiolipin synthesis. Fourth, magnesium-dependent phosphatidate cytidylyltransferase catalyzes the conversion of PA into CDP-diacylglycerol. Fifth, CDP-diacylglycerol--glycerol-3-phosphate 3-phosphatidyltransferase synthesizes phosphatidylglycerophosphate (PGP). Sixth, phosphatidylglycerophosphatase and protein-tyrosine phosphatase dephosphorylates PGP to form phosphatidylglycerol (PG). Last, cardiolipin synthase catalyzes the synthesis of cardiolipin by transferring a phosphatidyl group from a second CDP-diacylglycerol to PG. It requires a divalent metal cation cofactor.

References:
PMID 3027100, PMID 3755721, PMID 3015943, PMID 1721057, PMID 16682971, PMID 16141072